One subsystem of Gut microbiome atlas model msp_0087, a genome-scale metabolic model of Lachnospira pectinoschiza (metagenomic species pangenome msp_0087): 16 reactions.
The model file names no subsystems; reactions are grouped by the subsystem or pathway that their identifiers have in BiGG, VMH, KEGG or MetaCyc, so a group may be only a fragment of its pathway.

1. (R)-Mevalonate:NAD+ oxidoreductase (CoA-acetylating), EC 1.1.1.88
   2 NAD + CoA + Mevalonic acid ⇌ 2 NADH + 2 H+ + HMG-CoA  (cytosol)

2. ATP:(R)-5-phosphomevalonate phosphotransferase, EC 2.7.4.2
   ATP + 5-phosphomevalonate ⇌ ADP + 5-diphosphomevalonate  (cytosol)

3. ATP:(R)-5-diphosphomevalonate carboxy-lyase (dehydrating), EC 4.1.1.33
   ATP + 5-diphosphomevalonate → ADP + Phosphate + CO2 + Isopentenyldiphosphate  (cytosol)

4. Isopentenyl-diphosphate delta3-delta2-isomerase, EC 5.3.3.2
   Isopentenyldiphosphate ⇌ DMAPP  (cytosol)

5. Dimethylallyl-diphosphate:isopentenyl-diphosphate, EC 2.5.1.1, 2.5.1.10, 2.5.1.29
   Isopentenyldiphosphate + DMAPP → PPi + Geranyldiphosphate  (cytosol)

6. Geranyl-diphosphate:isopentenyl-diphosphate geranyltrans-transferase, EC 2.5.1.1, 2.5.1.10, 2.5.1.29
   Isopentenyldiphosphate + Geranyldiphosphate → PPi + Farnesyldiphosphate  (cytosol)

7. trans,trans-Farnesyl-diphosphate:isopentenyl-diphosphate, EC 2.5.1.29
   Isopentenyldiphosphate + Farnesyldiphosphate → PPi + Geranylgeranyl diphosphate  (cytosol)

8. decaprenyl synthase, EC 2.5.1.91
   7 Isopentenyldiphosphate + Farnesyldiphosphate → 7 PPi + all trans Decaprenyl diphosphate  (cytosol)

9. di-trans,poly-cis-Decaprenyl-diphosphate:isopentenyl-diphosphate, EC 2.5.1.31
   7 Isopentenyldiphosphate + trans,trans,cis-Geranylgeranyl diphosphate → 7 PPi + Bactoprenyl diphosphate  (cytosol)

10. CTP: 2-C-Methyl-D-erythritol 4-phosphate cytidylyltransferase, EC 2.7.7.60
   CTP + 2-C-methyl-D-erythritol4-phosphate ⇌ PPi + 4--cytidine5-diphospho-2-C-methyl-D-erythritol  (cytosol)

11. ATP: 4-(Cytidine 5'-diphospho)-2-C-methyl-D-erythritol, EC 2.7.1.148
   ATP + 4--cytidine5-diphospho-2-C-methyl-D-erythritol ⇌ ADP + 2-phospho-4--cytidine5-diphospho-2-C-methyl-D-erythritol  (cytosol)

12. 2-Phospho-4-(cytidine 5'-diphospho)-2-C-methyl-D-erythritol, EC 4.6.1.12
   CMP + 2-C-methyl-D-erythritol2-4-cyclodiphosphate → 2-phospho-4--cytidine5-diphospho-2-C-methyl-D-erythritol  (cytosol)

13. 1-Deoxy-D-xylulose-5-phosphate isomeroreductase, EC 1.1.1.267
   NADP + 2-C-methyl-D-erythritol4-phosphate ⇌ NADPH + H+ + 1-deoxy-D-xylulose5-phosphate  (cytosol)

14. (E)-4-hydroxy-3-methylbut-2-en-1-yl-diphosphate:oxidized ferredoxinoxidoreductase (hydrating), EC 1.17.7.1
   2-C-methyl-D-erythritol2-4-cyclodiphosphate + 2 Reducedferredoxin ⇌ H2O + 1-Hydroxy-2-methyl-2-butenyl 4-diphosphate + 2 Oxidizedferredoxin  (cytosol)

15. isopentenyl-diphosphate:NAD(P)+ oxidoreductase, EC 1.17.1.2
   NADPH + H+ + 1-Hydroxy-2-methyl-2-butenyl 4-diphosphate → H2O + NADP + Isopentenyldiphosphate  (cytosol)

16. 1-hydroxy-2-methyl-2-(E)-butenyl 4-diphosphate reductase (dmpp), EC 1.17.1.2
   NADH + H+ + 1-Hydroxy-2-methyl-2-butenyl 4-diphosphate → H2O + NAD + DMAPP  (cytosol)

Subsystem: Terpenoid backbone biosynthesis